49319.0 (lanl/friendlyNets): Starch and sucrose metabolism
Organism: Rubrobacter xylanophilus
8 reactions and 6 genes.
The model file names no subsystems; reactions are grouped by the subsystem or pathway that their identifiers have in BiGG, VMH, KEGG or MetaCyc, so a group may be only a fragment of its pathway.

1. maltose glucohydrolase (rxn00022_c0), EC 3.2.1.20
   H2O + Maltose => 2 D-Glucose  (cytosol)
   Genes: WP_143527523.1

2. Amylomaltase (maltotetraose) (rxn08127_c0), EC 2.4.1.25, 2.4.1.8, 3.2.1.20
   Maltose + Maltotetraose <=> D-Glucose + Maltopentaose  (cytosol)
   Genes: WP_143528255.1

3. Maltose:phosphate 1-beta-D-glucosyltransferase (rxn01132_c0), EC 2.4.1.8
   Phosphate + Maltose <=> beta-D-Glucose 1-phosphate + D-Glucose  (cytosol)
   Genes: WP_244299764.1

4. Amylomaltase (maltopentaose) (rxn08128_c0), EC 2.4.1.25, 2.4.1.8, 3.2.1.20
   Maltose + Maltopentaose <=> Maltohexaose + D-Glucose  (cytosol)
   Genes: WP_143528255.1

5. Amylomaltase (maltotriose) (rxn08126_c0), EC 2.4.1.25, 2.4.1.8, 3.2.1.20
   Maltose + Amylotriose <=> D-Glucose + Maltotetraose  (cytosol)
   Genes: WP_143528255.1

6. beta-D-Glucose 1-phosphate 1,6-phosphomutase (rxn01967_c0), EC 5.4.2.6
   beta-D-Glucose 1-phosphate <=> beta-D-Glucose 6-phosphate  (cytosol)
   Genes: WP_143527524.1

7. Maltose alpha-D-glucosylmutase (rxn01134_c0), EC 5.4.99.16
   Maltose <=> TRHL  (cytosol)
   Genes: WP_143528810.1

8. Trehalose-6-phosphate phosphohydrolase (rxn02004_c0), EC 3.1.3.12
   Trehalose 6-phosphate + H2O => Phosphate + TRHL  (cytosol)
   Genes: WP_143528693.1